# Metabolic pathways - Novosphingobium pentaromativorans (part 3 of 9)
KEGG pathway npn01100
Organism: Novosphingobium pentaromativorans (Prokaryotes > Bacteria > Alphaproteobacteria > Novosphingobium)
Genes are placed on KEGG's reference pathway by orthology. The organism may not use every step.

Lycopene biosynthesis, geranylgeranyl-PP => lycopene (module M00097, complete in this genome):
11) all-trans-zeta-Carotene <=> all-trans-Neurosporene. all-trans-zeta-Carotene + Reduced acceptor + Oxygen <=> all-trans-Neurosporene + 2 H2O + Acceptor (R04798, EC 1.3.99.26, 1.3.99.28, 1.3.99.31). Catalysed by phytoene desaturase: JI59_14790.
12) all-trans-Neurosporene <=> Lycopene. all-trans-Neurosporene + Reduced acceptor + Oxygen <=> Lycopene + Acceptor + 2 H2O (R04800, EC 1.3.99.26, 1.3.99.31). Catalysed by phytoene desaturase: JI59_14790.

Pyrimidine deoxyribonucleotide biosynthesis, UDP => dTTP (module M00938, complete in this genome):
1) UDP <=> dUDP. Reaction R02018 (JI59_12855, JI59_12875), as in step 7 of module M00053.
2) dUDP <=> dUTP. Reaction R02331 (ndk), as in step 8 of module M00053.
3) dUTP <=> dUMP. dUTP + H2O <=> dUMP + Diphosphate (R02100, EC 3.6.1.23). Catalysed by dUTP diphosphatase: JI59_13495.
4) dUMP <=> dTMP. dUMP + 5,10-Methylenetetrahydrofolate <=> Dihydrofolate + dTMP (R02101, EC 2.1.1.45). Catalysed by thymidylate synthase: JI59_02110.
5) dTMP <=> dTDP. ATP + dTMP <=> ADP + dTDP (R02094, EC 2.7.4.9). Catalysed by dTMP kinase: JI59_03600.
6) dTDP <=> dTTP. ATP + dTDP <=> ADP + dTTP (R02093, EC 2.7.4.6). Catalysed by nucleoside-diphosphate kinase: ndk.

Guanine ribonucleotide biosynthesis, IMP => GDP,GTP (module M00050, complete in this genome):
1) IMP <=> Xanthosine 5'-phosphate. IMP + NAD+ + H2O <=> Xanthosine 5'-phosphate + NADH + H+ (R01130, EC 1.1.1.205). Catalysed by IMP dehydrogenase: JI59_01270.
2) Xanthosine 5'-phosphate <=> GMP. ATP + Xanthosine 5'-phosphate + Ammonia <=> AMP + Diphosphate + GMP (R01230, EC 6.3.5.2). Catalysed by GMP synthase (glutamine-hydrolysing): guaA (JI59_09970). Alternatively: ATP + Xanthosine 5'-phosphate + L-Glutamine + H2O <=> AMP + Diphosphate + GMP + L-Glutamate (R01231, EC 6.3.5.2). Catalysed by GMP synthase (glutamine-hydrolysing): guaA.
3) GMP <=> GDP. ATP + GMP <=> ADP + GDP (R00332, EC 2.7.4.8). Catalysed by guanylate kinase: JI59_14930.
4) GDP <=> GTP. ATP + GDP <=> ADP + GTP (R00330, EC 2.7.4.6). Catalysed by nucleoside-diphosphate kinase: ndk.

Pyrimidine ribonucleotide biosynthesis, UMP => UDP/UTP,CDP/CTP (module M00052, complete in this genome):
1) UMP <=> UDP. ATP + UMP <=> ADP + UDP (R00158, EC 2.7.4.22). Catalysed by uridylate kinase: pyrH (JI59_05635).
2) UDP <=> UTP. ATP + UDP <=> ADP + UTP (R00156, EC 2.7.4.6). Catalysed by nucleoside-diphosphate kinase: ndk.
3) UTP <=> CTP. ATP + UTP + Ammonia <=> ADP + Orthophosphate + CTP (R00571, EC 6.3.4.2). Catalysed by CTP synthase: JI59_03100. Alternatively: ATP + UTP + L-Glutamine + H2O <=> ADP + Orthophosphate + CTP + L-Glutamate (R00573, EC 6.3.4.2). Catalysed by CTP synthase: JI59_03100.
4) CTP <=> CDP. ATP + CDP <=> ADP + CTP (R00570, EC 2.7.4.6). Catalysed by nucleoside-diphosphate kinase: ndk.

Ectoine biosynthesis, aspartate => ectoine (module M00033, complete in this genome):
1) L-Aspartate <=> 4-Phospho-L-aspartate. Reaction R00480 (JI59_09545, JI59_13585), as in step 1 of module M00016.
2) 4-Phospho-L-aspartate <=> L-Aspartate 4-semialdehyde. Reaction R02291 (JI59_18895), as in step 2 of module M00016.
3) L-Aspartate 4-semialdehyde <=> L-2,4-Diaminobutanoate. L-Glutamate + L-Aspartate 4-semialdehyde <=> 2-Oxoglutarate + L-2,4-Diaminobutanoate (R06977, EC 2.6.1.76). Catalysed by diaminobutyrate-2-oxoglutarate transaminase: JI59_09560.
4) L-2,4-Diaminobutanoate <=> N(gamma)-Acetyldiaminobutyrate. L-2,4-Diaminobutanoate + Acetyl-CoA <=> N(gamma)-Acetyldiaminobutyrate + CoA (R06978, EC 2.3.1.178). Catalysed by L-2,4-diaminobutyric acid acetyltransferase: JI59_09565.
5) N(gamma)-Acetyldiaminobutyrate <=> Ectoine. N(gamma)-Acetyldiaminobutyrate <=> H2O + Ectoine (R06979, EC 4.2.1.108). Catalysed by L-ectoine synthase: JI59_09555.

Coenzyme A biosynthesis, pantothenate => CoA (module M00120, complete in this genome):
1) Pantothenate <=> D-4'-Phosphopantothenate. ATP + Pantothenate <=> ADP + D-4'-Phosphopantothenate (R03018, EC 2.7.1.33). Catalysed by type III pantothenate kinase: JI59_02985.
2) D-4'-Phosphopantothenate <=> (R)-4'-Phosphopantothenoyl-L-cysteine. CTP + D-4'-Phosphopantothenate + L-Cysteine <=> CMP + Diphosphate + (R)-4'-Phosphopantothenoyl-L-cysteine (R04231, EC 6.3.2.5). Catalysed by phosphopantothenoylcysteine decarboxylase / phosphopantothenate---cysteine ligase: JI59_13490.
3) (R)-4'-Phosphopantothenoyl-L-cysteine <=> Pantetheine 4'-phosphate. (R)-4'-Phosphopantothenoyl-L-cysteine <=> Pantetheine 4'-phosphate + CO2 (R03269, EC 4.1.1.36). Catalysed by phosphopantothenoylcysteine decarboxylase / phosphopantothenate---cysteine ligase: JI59_13490.
4) Pantetheine 4'-phosphate <=> Dephospho-CoA. ATP + Pantetheine 4'-phosphate <=> Diphosphate + Dephospho-CoA (R03035, EC 2.7.7.3). Catalysed by pantetheine-phosphate adenylyltransferase: JI59_00555.
5) Dephospho-CoA <=> CoA. ATP + Dephospho-CoA <=> ADP + CoA (R00130, EC 2.7.1.24). Catalysed by dephospho-CoA kinase: JI59_11635.

Biotin biosynthesis, pimeloyl-ACP/CoA => biotin (module M00123, complete in this genome):
1) Pimeloyl-[acyl-carrier protein] <=> 8-Amino-7-oxononanoate. Pimeloyl-[acyl-carrier protein] + L-Alanine <=> 8-Amino-7-oxononanoate + Acyl-carrier protein + CO2 (R10124, EC 2.3.1.47). Catalysed by 8-amino-7-oxononanoate synthase: JI59_09010, JI59_10310.
2) New starting compound: Pimeloyl-CoA <=> 8-Amino-7-oxononanoate. Pimeloyl-CoA + L-Alanine <=> 8-Amino-7-oxononanoate + CoA + CO2 (R03210, EC 2.3.1.47). Catalysed by 8-amino-7-oxononanoate synthase: JI59_09010, JI59_10310.
3) 8-Amino-7-oxononanoate <=> 7,8-Diaminononanoate. S-Adenosyl-L-methionine + 8-Amino-7-oxononanoate <=> S-Adenosyl-4-methylthio-2-oxobutanoate + 7,8-Diaminononanoate (R03231, EC 2.6.1.62). Catalysed by adenosylmethionine---8-amino-7-oxononanoate aminotransferase: JI59_09030.
4) 7,8-Diaminononanoate <=> Dethiobiotin. ATP + 7,8-Diaminononanoate + CO2 <=> ADP + Orthophosphate + Dethiobiotin (R03182, EC 6.3.3.3). Catalysed by dethiobiotin synthetase: JI59_09025.
5) Dethiobiotin <=> Biotin. Dethiobiotin + Sulfur donor + 2 S-Adenosyl-L-methionine + 2 e- + 2 H+ <=> Biotin + 2 L-Methionine + 2 5'-Deoxyadenosine (R01078, EC 2.8.1.6). Catalysed by biotin synthase: JI59_01715.

Molybdenum cofactor biosynthesis, GTP => molybdenum cofactor (module M00880, complete in this genome):
1) GTP <=> (8S)-3',8-Cyclo-7,8-dihydroguanosine 5'-triphosphate. GTP + S-Adenosyl-L-methionine + Reduced acceptor <=> (8S)-3',8-Cyclo-7,8-dihydroguanosine 5'-triphosphate + 5'-Deoxyadenosine + L-Methionine + Acceptor (R09394, EC 4.1.99.22). Catalysed by GTP 3',8-cyclase: JI59_09400.
2) (8S)-3',8-Cyclo-7,8-dihydroguanosine 5'-triphosphate <=> Precursor Z. (8S)-3',8-Cyclo-7,8-dihydroguanosine 5'-triphosphate + H2O <=> Precursor Z + Diphosphate (R11372, EC 4.6.1.17). Catalysed by cyclic pyranopterin monophosphate synthase: moaC (JI59_03055).
3) Precursor Z <=> Molybdopterin. Precursor Z + 2 Thiocarboxy-[sulfur-carrier protein] <=> Molybdopterin + 2 Sulfur-carrier protein (R09395, EC 2.8.1.12). Catalysed by molybdopterin synthase catalytic subunit: JI59_09390.
4) Molybdopterin <=> Adenylated molybdopterin. ATP + Molybdopterin <=> Diphosphate + Adenylated molybdopterin (R09726, EC 2.7.7.75). Catalysed by molybdopterin adenylyltransferase: JI59_01505.
5) Adenylated molybdopterin <=> Molybdoenzyme molybdenum cofactor. Adenylated molybdopterin + Molybdate <=> Molybdoenzyme molybdenum cofactor + AMP + H2O (R09735, EC 2.10.1.1). Catalysed by molybdopterin molybdotransferase: JI59_03050.

Adenine ribonucleotide biosynthesis, IMP => ADP,ATP (module M00049, complete in this genome):
1) IMP <=> N6-(1,2-Dicarboxyethyl)-AMP. GTP + IMP + L-Aspartate <=> GDP + Orthophosphate + N6-(1,2-Dicarboxyethyl)-AMP (R01135, EC 6.3.4.4). Catalysed by adenylosuccinate synthase: JI59_17065.
2) N6-(1,2-Dicarboxyethyl)-AMP <=> AMP. N6-(1,2-Dicarboxyethyl)-AMP <=> Fumarate + AMP (R01083, EC 4.3.2.2). Catalysed by adenylosuccinate lyase: JI59_01480.
3) AMP <=> ADP. ATP + AMP <=> 2 ADP (R00127, EC 2.7.4.3). Catalysed by adenylate kinase: JI59_15460.
4) ADP <=> ATP. ATP + NDP <=> ADP + Nucleoside triphosphate (R00331, EC 2.7.4.6). Catalysed by nucleoside-diphosphate kinase: ndk.

Entner-Doudoroff pathway, glucose-6P => glyceraldehyde-3P + pyruvate (module M00008, complete in this genome):
1) beta-D-Glucose 6-phosphate <=> D-Glucono-1,5-lactone 6-phosphate. beta-D-Glucose 6-phosphate + NADP+ <=> D-Glucono-1,5-lactone 6-phosphate + NADPH + H+ (R02736, EC 1.1.1.363, 1.1.1.49). Catalysed by glucose-6-phosphate 1-dehydrogenase: JI59_14110.
2) D-Glucono-1,5-lactone 6-phosphate <=> 6-Phospho-D-gluconate. D-Glucono-1,5-lactone 6-phosphate + H2O <=> 6-Phospho-D-gluconate (R02035, EC 3.1.1.31). Catalysed by 6-phosphogluconolactonase: JI59_14755.
3) 6-Phospho-D-gluconate <=> 2-Dehydro-3-deoxy-6-phospho-D-gluconate. 6-Phospho-D-gluconate <=> 2-Dehydro-3-deoxy-6-phospho-D-gluconate + H2O (R02036, EC 4.2.1.12). Catalysed by phosphogluconate dehydratase: JI59_04850, JI59_14105.
4) 2-Dehydro-3-deoxy-6-phospho-D-gluconate <=> D-Glyceraldehyde 3-phosphate + Pyruvate (R05605, EC 4.1.2.14). Catalysed by 2-dehydro-3-deoxyphosphogluconate aldolase / (4S)-4-hydroxy-2-oxoglutarate aldolase: JI59_14095.

Leucine biosynthesis, 2-oxoisovalerate => 2-oxoisocaproate (module M00432, complete in this genome):
1) 3-Methyl-2-oxobutanoic acid + Acetyl-CoA <=> alpha-Isopropylmalate. alpha-Isopropylmalate + CoA <=> Acetyl-CoA + 3-Methyl-2-oxobutanoic acid + H2O (R01213, EC 2.3.3.13). Catalysed by 2-isopropylmalate synthase: JI59_00500.
2) alpha-Isopropylmalate => (2R,3S)-3-Isopropylmalate. alpha-Isopropylmalate <=> 2-Isopropylmaleate + H2O (R03968, EC 4.2.1.33). Catalysed by 3-isopropylmalate/(R)-2-methylmalate dehydratase large subunit: JI59_06395, JI59_21870; 3-isopropylmalate/(R)-2-methylmalate dehydratase small subunit: JI59_06405. Then: (2R,3S)-3-Isopropylmalate <=> 2-Isopropylmaleate + H2O (R04001, EC 4.2.1.33). Catalysed by 3-isopropylmalate/(R)-2-methylmalate dehydratase large subunit: JI59_06395, JI59_21870; 3-isopropylmalate/(R)-2-methylmalate dehydratase small subunit: JI59_06405.
3) (2R,3S)-3-Isopropylmalate <=> 4-Methyl-2-oxopentanoate. (2R,3S)-3-Isopropylmalate + NAD+ <=> (2S)-2-Isopropyl-3-oxosuccinate + NADH + H+ (R04426, EC 1.1.1.85). Catalysed by 3-isopropylmalate dehydrogenase: JI59_17955. Then: 4-Methyl-2-oxopentanoate + CO2 <=> (2S)-2-Isopropyl-3-oxosuccinate (R01652). Non-enzymatic.

Fatty acid biosynthesis, initiation (module M00082, complete in this genome):
1) Acetyl-CoA <=> Malonyl-CoA. ATP + Acetyl-CoA + HCO3- <=> ADP + Orthophosphate + Malonyl-CoA (R00742, EC 6.4.1.2). Catalysed by acetyl-CoA carboxylase, biotin carboxylase subunit: JI59_17120; acetyl-CoA carboxylase carboxyl transferase subunit alpha: JI59_17115; acetyl-CoA carboxylase carboxyl transferase subunit beta: JI59_17130; acetyl-CoA carboxylase biotin carboxyl carrier protein: JI59_17125.
2) Malonyl-CoA <=> Malonyl-[acyl-carrier protein]. Malonyl-CoA + Acyl-carrier protein <=> CoA + Malonyl-[acyl-carrier protein] (R01626, EC 2.3.1.39). Catalysed by [acyl-carrier-protein] S-malonyltransferase: JI59_18970.
3) From the substrate of step 1: Acetyl-CoA <=> Acetyl-[acyl-carrier protein]. Reaction R01624. No gene is listed for this step.
4) Acetyl-[acyl-carrier protein] + Malonyl-[acyl-carrier protein] <=> Acetoacetyl-[acp]. Reaction R04355 (JI59_05445), as in step 1 of module M00083.
Alternative to steps 3-4: Acetyl-CoA + Malonyl-[acyl-carrier protein] <=> Acetoacetyl-[acp]. Acetyl-CoA + Malonyl-[acyl-carrier protein] <=> Acetoacetyl-[acp] + CoA + CO2 (R10707, EC 2.3.1.180). Catalysed by 3-oxoacyl-[acyl-carrier-protein] synthase III: JI59_02765.

dTDP-L-Rha biosynthesis, Glc-1P => dTDP-L-Rha (module M00793, complete in this genome):
1) D-Glucose 1-phosphate <=> dTDP-glucose. dTTP + D-Glucose 1-phosphate <=> Diphosphate + dTDP-glucose (R02328, EC 2.7.7.24). Catalysed by glucose-1-phosphate thymidylyltransferase: JI59_25935, JI59_26120.
2) dTDP-glucose <=> dTDP-4-oxo-6-deoxy-D-glucose. dTDP-glucose <=> dTDP-4-oxo-6-deoxy-D-glucose + H2O (R06513, EC 4.2.1.46). Catalysed by dTDP-glucose 4,6-dehydratase: JI59_25925, JI59_26110.
3) dTDP-4-oxo-6-deoxy-D-glucose <=> dTDP-4-dehydro-beta-L-rhamnose (R06514, EC 5.1.3.13). Catalysed by dTDP-4-dehydrorhamnose 3,5-epimerase: JI59_25920, JI59_26105.
4) dTDP-4-dehydro-beta-L-rhamnose <=> dTDP-L-rhamnose. dTDP-L-rhamnose + NADP+ <=> dTDP-4-dehydro-beta-L-rhamnose + NADPH + H+ (R02777, EC 1.1.1.133). Catalysed by dTDP-4-dehydrorhamnose reductase: JI59_25930, JI59_26115.

Glycogen biosynthesis, glucose-1P => glycogen/starch (module M00854, complete in this genome):
1) D-Glucose 1-phosphate <=> UDP-glucose. UTP + D-Glucose 1-phosphate <=> Diphosphate + UDP-glucose (R00289, EC 2.7.7.9). Catalysed by UTP--glucose-1-phosphate uridylyltransferase: JI59_11200.
2) UDP-glucose <=> Amylose. Reaction R00292. No gene is listed for this step.
3) From the substrate of step 1: D-Glucose 1-phosphate <=> ADP-glucose. ATP + D-Glucose 1-phosphate <=> Diphosphate + ADP-glucose (R00948, EC 2.7.7.27). Catalysed by glucose-1-phosphate adenylyltransferase: JI59_06810.
4) ADP-glucose <=> Amylose. ADP-glucose + Amylose <=> ADP + Amylose (R02421, EC 2.4.1.21). Catalysed by starch synthase: JI59_06805.
5) Amylose <=> Starch (R02110, EC 2.4.1.18). Catalysed by 1,4-alpha-glucan branching enzyme: JI59_06815.

Lipoic acid biosynthesis, plants and bacteria, octanoyl-ACP => dihydrolipoyl-E2/H (module M00881, complete in this genome):
1) Octanoyl-[acp] <=> [Lipoyl-carrier protein E2]-N6-octanoyl-L-lysine. Octanoyl-[acp] + Lipoyl-carrier protein E2 <=> [Lipoyl-carrier protein E2]-N6-octanoyl-L-lysine + Acyl-carrier protein (R12427, EC 2.3.1.181). Catalysed by lipoyl(octanoyl) transferase: JI59_07750.
2) [Lipoyl-carrier protein E2]-N6-octanoyl-L-lysine <=> Enzyme N6-(dihydrolipoyl)lysine. [Lipoyl-carrier protein E2]-N6-octanoyl-L-lysine + [Fe-S] cluster scaffold protein carrying a [4Fe-4S]2+ cluster + 2 S-Adenosyl-L-methionine + 2 Reduced [2Fe-2S] ferredoxin + 8 H+ <=> Enzyme N6-(dihydrolipoyl)lysine + [Fe-S] cluster scaffold protein + 2 Hydrogen sulfide + 4 Fe2+ + 2 L-Methionine + 2 5'-Deoxyadenosine + 2 Oxidized [2Fe-2S] ferredoxin (R12423, EC 2.8.1.8). Catalysed by lipoyl synthase: JI59_03510.
3) From the substrate of step 1: Octanoyl-[acp] <=> [Glycine cleavage system H]-N6-octanoyl-L-lysine. Octanoyl-[acp] + Glycine cleavage system H <=> [Glycine cleavage system H]-N6-octanoyl-L-lysine + Acyl-carrier protein (R12428, EC 2.3.1.181). Catalysed by lipoyl(octanoyl) transferase: JI59_07750.
4) [Glycine cleavage system H]-N6-octanoyl-L-lysine <=> Dihydrolipoylprotein. [Glycine cleavage system H]-N6-octanoyl-L-lysine + [Fe-S] cluster scaffold protein carrying a [4Fe-4S]2+ cluster + 2 S-Adenosyl-L-methionine + 2 Reduced [2Fe-2S] ferredoxin + 8 H+ <=> Dihydrolipoylprotein + [Fe-S] cluster scaffold protein + 2 Hydrogen sulfide + 4 Fe2+ + 2 L-Methionine + 2 5'-Deoxyadenosine + 2 Oxidized [2Fe-2S] ferredoxin (R12424, EC 2.8.1.8). Catalysed by lipoyl synthase: JI59_03510.

Zeaxanthin biosynthesis, lycopene => beta-carotene => zeaxanthin (module M01045, complete in this genome):
1) Lycopene <=> gamma-Carotene (R05341, EC 5.5.1.19). Catalysed by lycopene beta-cyclase: JI59_14795.
2) gamma-Carotene <=> beta-Carotene (R03824, EC 5.5.1.19). Catalysed by lycopene beta-cyclase: JI59_14795.
3) beta-Carotene => beta-Cryptoxanthin. beta-Carotene + 2 Reduced ferredoxin + H+ + Oxygen <=> beta-Cryptoxanthin + 2 Oxidized ferredoxin + H2O (R07558, EC 1.14.15.24). Catalysed by beta-carotene 3-hydroxylase: JI59_06385.
4) beta-Cryptoxanthin => Zeaxanthin. beta-Cryptoxanthin + 2 Reduced ferredoxin + H+ + Oxygen <=> Zeaxanthin + 2 Oxidized ferredoxin + H2O (R07559, EC 1.14.15.24). Catalysed by beta-carotene 3-hydroxylase: JI59_06385.

Serine biosynthesis, glycerate-3P => serine (module M00020, complete in this genome):
1) 3-Phospho-D-glycerate <=> 3-Phosphonooxypyruvate. 3-Phospho-D-glycerate + NAD+ <=> 3-Phosphonooxypyruvate + NADH + H+ (R01513, EC 1.1.1.95). Catalysed by D-3-phosphoglycerate dehydrogenase / 2-oxoglutarate reductase: JI59_17055.
2) 3-Phosphonooxypyruvate <=> O-Phospho-L-serine. O-Phospho-L-serine + 2-Oxoglutarate <=> 3-Phosphonooxypyruvate + L-Glutamate (R04173, EC 2.6.1.52). Catalysed by phosphoserine aminotransferase: JI59_17045.
3) O-Phospho-L-serine <=> L-Serine. O-Phospho-L-serine + H2O <=> L-Serine + Orthophosphate (R00582, EC 3.1.3.3). Catalysed by phosphoserine phosphatase: JI59_00535.

Phenylalanine biosynthesis, chorismate => phenylpyruvate => phenylalanine (module M00024, complete in this genome):
1) Chorismate <=> Prephenate (R01715, EC 5.4.99.5). Catalysed by chorismate mutase: JI59_18850.
2) Prephenate <=> Phenylpyruvate. Prephenate <=> Phenylpyruvate + H2O + CO2 (R01373, EC 4.2.1.51). Catalysed by prephenate dehydratase: JI59_12305.
3) Phenylpyruvate <=> L-Phenylalanine. L-Phenylalanine + 2-Oxoglutarate <=> Phenylpyruvate + L-Glutamate (R00694, EC 2.6.1.1, 2.6.1.57, 2.6.1.9). Catalysed by aspartate aminotransferase: JI59_10230; histidinol-phosphate aminotransferase: JI59_08925; aromatic-amino-acid transaminase: JI59_06210.

Tyrosine biosynthesis, chorismate => arogenate => tyrosine (module M00040, complete in this genome):
1) Chorismate <=> Prephenate. Reaction R01715 (JI59_18850), as in step 1 of module M00024.
2) Prephenate <=> L-Arogenate. Oxaloacetate + L-Arogenate <=> L-Aspartate + Prephenate (R01731, EC 2.6.1.57). Catalysed by aromatic-amino-acid transaminase: JI59_06210.
3) L-Arogenate <=> L-Tyrosine. L-Arogenate + NAD+ <=> L-Tyrosine + CO2 + NADH + H+ (R00732, EC 1.3.1.43). Catalysed by cyclohexadieny/prephenate dehydrogenase: JI59_08930.

Proline biosynthesis, glutamate => proline (module M00015, complete in this genome):
1) L-Glutamate <=> L-Glutamyl 5-phosphate. ATP + L-Glutamate <=> ADP + L-Glutamyl 5-phosphate (R00239, EC 2.7.2.11). Catalysed by glutamate 5-kinase: JI59_14440.
2) L-Glutamyl 5-phosphate <=> L-Glutamate 5-semialdehyde. L-Glutamate 5-semialdehyde + Orthophosphate + NADP+ <=> L-Glutamyl 5-phosphate + NADPH + H+ (R03313, EC 1.2.1.41). Catalysed by glutamate-5-semialdehyde dehydrogenase: proA (JI59_11420).
3) L-Glutamate 5-semialdehyde <=> (S)-1-Pyrroline-5-carboxylate. L-Glutamate 5-semialdehyde <=> (S)-1-Pyrroline-5-carboxylate + H2O (R03314). Non-enzymatic.
4) (S)-1-Pyrroline-5-carboxylate <=> L-Proline. L-Proline + NADP+ <=> (S)-1-Pyrroline-5-carboxylate + NADPH + H+ (R01251, EC 1.5.1.2). Catalysed by pyrroline-5-carboxylate reductase: JI59_14410.

Propanoyl-CoA metabolism, propanoyl-CoA => succinyl-CoA (module M00741, complete in this genome):
1) Propanoyl-CoA <=> (S)-Methylmalonyl-CoA. ATP + Propanoyl-CoA + HCO3- <=> ADP + Orthophosphate + (S)-Methylmalonyl-CoA (R01859, EC 6.4.1.3). Catalysed by propionyl-CoA carboxylase alpha subunit: JI59_01725; propionyl-CoA carboxylase beta subunit: JI59_01690.
2) (S)-Methylmalonyl-CoA <=> (R)-Methylmalonyl-CoA. (R)-Methylmalonyl-CoA <=> (S)-Methylmalonyl-CoA (R02765, EC 5.1.99.1). Catalysed by methylmalonyl-CoA/ethylmalonyl-CoA epimerase: JI59_01700.
3) (R)-Methylmalonyl-CoA <=> Succinyl-CoA (R00833, EC 5.4.99.2). Catalysed by methylmalonyl-CoA mutase: JI59_01705.

Assimilatory nitrate reduction, nitrate => ammonia (module M00531, complete in this genome):
1) Nitrate <=> Nitrite. Nitrite + Acceptor + H2O <=> Nitrate + Reduced acceptor (R00798, EC 1.7.99.-). Catalysed by assimilatory nitrate reductase catalytic subunit: JI59_06740.
2) Nitrite <=> Ammonia. Ammonia + 3 NAD+ + 2 H2O <=> Nitrite + 3 NADH + 3 H+ (R00787, EC 1.7.1.4). Catalysed by nitrite reductase [NAD(P)H] small subunit: JI59_06745; nitrite reductase [NAD(P)H] large subunit: JI59_06750. Alternatively: Ammonia + 3 NADP+ + 2 H2O <=> Nitrite + 3 NADPH + 3 H+ (R00789, EC 1.7.1.4). Catalysed by nitrite reductase [NAD(P)H] small subunit: JI59_06745; nitrite reductase [NAD(P)H] large subunit: JI59_06750.

Pyruvate oxidation, pyruvate => acetyl-CoA (module M00307, complete in this genome):
1) Pyruvate + Thiamin diphosphate => 2-(alpha-Hydroxyethyl)thiamine diphosphate. Pyruvate + Thiamin diphosphate <=> 2-(alpha-Hydroxyethyl)thiamine diphosphate + CO2 (R00014, EC 1.2.4.1, 2.2.1.6). Catalysed by pyruvate dehydrogenase E1 component subunit alpha: JI59_00440, JI59_03445; pyruvate dehydrogenase E1 component subunit beta: JI59_00445, JI59_03450; pyruvate dehydrogenase E1 component: JI59_22065; acetolactate synthase I/II/III large subunit: JI59_00525, JI59_02725, JI59_21500; acetolactate synthase I/III small subunit: JI59_00520.
2) 2-(alpha-Hydroxyethyl)thiamine diphosphate + Enzyme N6-(lipoyl)lysine <=> [Dihydrolipoyllysine-residue acetyltransferase] S-acetyldihydrolipoyllysine + Thiamin diphosphate (R03270, EC 1.2.4.1). Catalysed by pyruvate dehydrogenase E1 component subunit alpha: JI59_00440, JI59_03445; pyruvate dehydrogenase E1 component subunit beta: JI59_00445, JI59_03450; pyruvate dehydrogenase E1 component: JI59_22065.
3) [Dihydrolipoyllysine-residue acetyltransferase] S-acetyldihydrolipoyllysine => Acetyl-CoA + Enzyme N6-(dihydrolipoyl)lysine. Acetyl-CoA + Enzyme N6-(dihydrolipoyl)lysine <=> CoA + [Dihydrolipoyllysine-residue acetyltransferase] S-acetyldihydrolipoyllysine (R02569, EC 2.3.1.12). Catalysed by pyruvate dehydrogenase E2 component (dihydrolipoyllysine-residue acetyltransferase): JI59_00450, JI59_03675, JI59_22060.
Alternative to steps 1-3: Pyruvate <=> Acetyl-CoA. Pyruvate + CoA + NAD+ <=> Acetyl-CoA + CO2 + NADH + H+ (R00209, EC 1.2.1.104). Catalysed by pyruvate dehydrogenase E1 component subunit alpha: JI59_00440, JI59_03445; pyruvate dehydrogenase E1 component subunit beta: JI59_00445, JI59_03450; pyruvate dehydrogenase E1 component: JI59_22065; dihydrolipoyl dehydrogenase: JI59_03665, JI59_15535; pyruvate dehydrogenase E2 component (dihydrolipoyllysine-residue acetyltransferase): JI59_00450, JI59_03675, JI59_22060. Alternatively: 2 Reduced ferredoxin + Acetyl-CoA + CO2 + 2 H+ <=> 2 Oxidized ferredoxin + Pyruvate + CoA (R01196, EC 1.2.7.11). Catalysed by 2-oxoglutarate/2-oxoacid ferredoxin oxidoreductase subunit alpha: JI59_01290; 2-oxoglutarate/2-oxoacid ferredoxin oxidoreductase subunit beta: JI59_01295.
4) Enzyme N6-(dihydrolipoyl)lysine <=> Enzyme N6-(lipoyl)lysine. Reaction R07618 (JI59_03665, JI59_15535), as in step 6 of module M00009.

Phosphatidylethanolamine (PE) biosynthesis, PA => PS => PE (module M00093, complete in this genome):
1) Phosphatidate <=> CDP-diacylglycerol. CTP + Phosphatidate <=> Diphosphate + CDP-diacylglycerol (R01799, EC 2.7.7.41). Catalysed by phosphatidate cytidylyltransferase: JI59_05620.
2) CDP-diacylglycerol <=> Phosphatidylserine. CDP-diacylglycerol + L-Serine <=> CMP + Phosphatidylserine (R01800, EC 2.7.8.8). Catalysed by CDP-diacylglycerol---serine O-phosphatidyltransferase: JI59_05650.
3) Phosphatidylserine <=> Phosphatidylethanolamine. Phosphatidylserine <=> Phosphatidylethanolamine + CO2 (R02055, EC 4.1.1.65). Catalysed by phosphatidylserine decarboxylase: JI59_05655.

Arginine biosynthesis, ornithine => arginine (module M00844, complete in this genome):
1) Carbamoyl phosphate + L-Ornithine <=> L-Citrulline. Carbamoyl phosphate + L-Ornithine <=> Orthophosphate + L-Citrulline (R01398, EC 2.1.3.3). Catalysed by ornithine carbamoyltransferase: JI59_10360.
2) L-Citrulline + L-Aspartate <=> N-(L-Arginino)succinate. ATP + L-Citrulline + L-Aspartate <=> AMP + Diphosphate + N-(L-Arginino)succinate (R01954, EC 6.3.4.5). Catalysed by argininosuccinate synthase: JI59_15650.
3) N-(L-Arginino)succinate <=> L-Arginine + Fumarate. N-(L-Arginino)succinate <=> Fumarate + L-Arginine (R01086, EC 4.3.2.1). Catalysed by argininosuccinate lyase: JI59_09525.

UDP-Xyl/L-Ara biosynthesis, UDP-Glc => UDP-Xyl => UDP-L-Ala (module M00997, complete in this genome):
1) UDP-glucose <=> UDP-glucuronate. UDP-glucose + H2O + 2 NAD+ <=> UDP-glucuronate + 2 NADH + 2 H+ (R00286, EC 1.1.1.22). Catalysed by UDPglucose 6-dehydrogenase: JI59_14565.
2) UDP-glucuronate <=> UDP-D-xylose. UDP-glucuronate <=> UDP-D-xylose + CO2 (R01384, EC 4.1.1.35). Catalysed by UDP-glucuronate decarboxylase: JI59_14600.
3) UDP-D-xylose <=> UDP-L-arabinose. UDP-L-arabinose <=> UDP-D-xylose (R01473, EC 5.1.3.5). Catalysed by UDP-arabinose 4-epimerase: JI59_14595.

GDP-Man biosynthesis, Fru-6P => GDP-Man (module M01000, complete in this genome):
1) D-Fructose 6-phosphate <=> D-Mannose 6-phosphate. D-Mannose 6-phosphate <=> D-Fructose 6-phosphate (R00772, EC 5.3.1.8). Catalysed by mannose-6-phosphate isomerase: JI59_15990.
2) D-Mannose 6-phosphate <=> D-Mannose 1-phosphate (R01818, EC 5.4.2.8). Catalysed by phosphomannomutase: JI59_10510.
3) D-Mannose 1-phosphate <=> GDP-mannose. GTP + D-Mannose 1-phosphate <=> Diphosphate + GDP-mannose (R00885, EC 2.7.7.13). Catalysed by mannose-1-phosphate guanylyltransferase: JI59_14735.

Cysteine biosynthesis, serine => cysteine (module M00021, complete in this genome):
1) L-Serine <=> O-Acetyl-L-serine. L-Serine + Acetyl-CoA <=> O-Acetyl-L-serine + CoA (R00586, EC 2.3.1.30). Catalysed by serine O-acetyltransferase: JI59_14535, JI59_18160.
2) O-Acetyl-L-serine + Hydrogen sulfide <=> L-Cysteine. O-Acetyl-L-serine + Hydrogen sulfide <=> L-Cysteine + Acetate (R00897, EC 2.5.1.47). Catalysed by cysteine synthase: JI59_03870, JI59_14300, JI59_20670.

Glutathione biosynthesis, glutamate => glutathione (module M00118, complete in this genome):
1) L-Glutamate <=> gamma-L-Glutamyl-L-cysteine. ATP + L-Glutamate + L-Cysteine <=> ADP + Orthophosphate + gamma-L-Glutamyl-L-cysteine (R00894, EC 6.3.2.2). Catalysed by glutamate---cysteine ligase: JI59_09275.
2) gamma-L-Glutamyl-L-cysteine <=> Glutathione. ATP + gamma-L-Glutamyl-L-cysteine + Glycine <=> ADP + Orthophosphate + Glutathione (R00497, EC 6.3.2.3). Catalysed by glutathione synthase: JI59_03785.

Phosphate acetyltransferase-acetate kinase pathway, acetyl-CoA => acetate (module M00579, complete in this genome):
1) Acetyl-CoA <=> Acetyl phosphate. Acetyl-CoA + Orthophosphate <=> CoA + Acetyl phosphate (R00230, EC 2.3.1.8). Catalysed by phosphate acetyltransferase: JI59_23130.
2) Acetyl phosphate <=> Acetate. ATP + Acetate <=> ADP + Acetyl phosphate (R00315, EC 2.7.2.1). Catalysed by acetate kinase: JI59_23135.

CAM (Crassulacean acid metabolism), light (module M00169, complete in this genome):
1) (S)-Malate <=> Pyruvate + CO2. (S)-Malate + NADP+ <=> Pyruvate + CO2 + NADPH + H+ (R00216, EC 1.1.1.40). Catalysed by malate dehydrogenase (oxaloacetate-decarboxylating)(NADP+): JI59_11060, JI59_20640.
2) Pyruvate <=> Phosphoenolpyruvate. ATP + Pyruvate + Orthophosphate <=> AMP + Phosphoenolpyruvate + Diphosphate (R00206, EC 2.7.9.1). Catalysed by pyruvate, orthophosphate dikinase: JI59_03895, JI59_21920.

Proline degradation, proline => glutamate (module M00970, complete in this genome):
1) L-Proline <=> (S)-1-Pyrroline-5-carboxylate. L-Proline + Quinone <=> (S)-1-Pyrroline-5-carboxylate + Hydroquinone (R01253, EC 1.5.5.2). Catalysed by proline dehydrogenase: JI59_06705; RHH-type transcriptional regulator, proline utilization regulon repressor / proline dehydrogenase / delta 1-pyrroline-5-carboxylate dehydrogenase: putA (JI59_06940).
2) (S)-1-Pyrroline-5-carboxylate <=> L-Glutamate 5-semialdehyde. L-Glutamate 5-semialdehyde <=> (S)-1-Pyrroline-5-carboxylate + H2O (R03314). Non-enzymatic.
3) L-Glutamate 5-semialdehyde <=> L-Glutamate. L-Glutamate 5-semialdehyde + NADP+ + H2O <=> L-Glutamate + NADPH + H+ (R13148, EC 1.2.1.88). Catalysed by RHH-type transcriptional regulator, proline utilization regulon repressor / proline dehydrogenase / delta 1-pyrroline-5-carboxylate dehydrogenase: putA.

UDP-ManNAcA biosynthesis, UDP-GlcNAc => UDP-ManNAcA (module M01014, complete in this genome):
1) UDP-N-acetyl-alpha-D-glucosamine <=> UDP-N-acetyl-D-mannosamine (R00420, EC 5.1.3.14). Catalysed by UDP-N-acetylglucosamine 2-epimerase (non-hydrolysing): JI59_09575.
2) UDP-N-acetyl-D-mannosamine <=> UDP-N-acetyl-D-mannosaminouronate. UDP-N-acetyl-D-mannosamine + 2 NAD+ + H2O <=> UDP-N-acetyl-D-mannosaminouronate + 2 NADH + 2 H+ (R03317, EC 1.1.1.336). Catalysed by UDP-N-acetyl-D-mannosaminuronic acid dehydrogenase: JI59_09580.

Reductive citrate cycle (Arnon-Buchanan cycle) (module M00173, partly present):
1) Acetyl-CoA <=> Pyruvate. Reaction R01196 (JI59_01290, JI59_01295), as in the alternative to steps 1-3 of module M00307.
2) Pyruvate <=> Phosphoenolpyruvate. ATP + Pyruvate + H2O <=> AMP + Phosphoenolpyruvate + Orthophosphate (R00199, EC 2.7.9.2). Catalysed by pyruvate, water dikinase: JI59_00370, JI59_23445. Alternatively: Reaction R00206 (JI59_03895, JI59_21920), as in step 2 of module M00169.
3) Phosphoenolpyruvate <=> Oxaloacetate. Orthophosphate + Oxaloacetate <=> H2O + Phosphoenolpyruvate + CO2 (R00345, EC 4.1.1.31). Catalysed by phosphoenolpyruvate carboxylase: JI59_14090.
4) Oxaloacetate <=> (S)-Malate. Reaction R00342 (JI59_15555), as in step 10 of module M00009.
5) (S)-Malate <=> Fumarate. Reaction R01082 (JI59_11715, JI59_09640), as in step 9 of module M00009.
6) Fumarate <=> Succinate. Reaction R02164 (JI59_01245, JI59_19175, JI59_01235, JI59_01240), as in step 8 of module M00009.
7) Succinate <=> Succinyl-CoA. Reaction R00405 (JI59_15550, sucC), as in step 7 of module M00009.
8) Succinyl-CoA <=> 2-Oxoglutarate. Reaction R01197 (JI59_01290, JI59_01295), as in the alternative to steps 4-5 of module M00009.
9) 2-Oxoglutarate <=> Isocitrate. Reaction R00267 (JI59_01370), as in step 3 of module M00009.
10) Isocitrate <=> cis-Aconitate. Reaction R01900 (JI59_10090, JI59_06225), as in step 2 of module M00009.
11) cis-Aconitate <=> Citrate. Reaction R01325 (JI59_10090, JI59_06225), as in step 2 of module M00009.
12) Citrate <=> (3S)-Citryl-CoA. Reaction R01322. No gene is listed for this step.
13) (3S)-Citryl-CoA <=> Oxaloacetate + Acetyl-CoA. Reaction R00354. No gene is listed for this step.

Reductive pentose phosphate cycle (Calvin cycle) (module M00165, partly present):
1) CO2 + D-Ribulose 1,5-bisphosphate <=> 3-Phospho-D-glycerate. Reaction R00024. No gene is listed for this step.
2) 3-Phospho-D-glycerate <=> 3-Phospho-D-glyceroyl phosphate. Reaction R01512 (pgk), as in step 7 of module M00001.
3) 3-Phospho-D-glyceroyl phosphate <=> D-Glyceraldehyde 3-phosphate. Reaction R01061 (gapA, JI59_04860), as in step 6 of module M00001. Alternatively: Reaction R01063 (JI59_04860), as in step 6 of module M00001.
4) D-Glyceraldehyde 3-phosphate <=> Glycerone phosphate. Reaction R01015 (JI59_03090), as in step 5 of module M00001.
5) D-Glyceraldehyde 3-phosphate + Glycerone phosphate <=> D-Fructose 1,6-bisphosphate. Reaction R01068 (JI59_02185), as in step 4 of module M00001.
6) D-Fructose 1,6-bisphosphate <=> D-Fructose 6-phosphate. Reaction R00762 (JI59_22170, glpX), as in step 8 of module M00003.
7) D-Fructose 6-phosphate + D-Glyceraldehyde 3-phosphate <=> D-Erythrose 4-phosphate + D-Xylulose 5-phosphate. Reaction R01067. No gene is listed for this step.
8) D-Erythrose 4-phosphate + Glycerone phosphate <=> Sedoheptulose 1,7-bisphosphate. Sedoheptulose 1,7-bisphosphate <=> Glycerone phosphate + D-Erythrose 4-phosphate (R01829, EC 4.1.2.13). Catalysed by fructose-bisphosphate aldolase, class I: JI59_02185.
